melatonin degradation II in an organism or community that the file does not name
Subsystem of L_lactis_3A (DriesClose/Validation-PaRMMoSaHN), a genome-scale metabolic model of an organism or community that the file does not name. It holds 18 reactions and 1 gene.

1. Tryptamine:oxygen oxidoreductase(deaminating)(flavin-containing) (rxn01564_c0), EC 1.4.3.4, 1.4.3.9
   H2O + O2 + Tryptamine => NH3 + H2O2 + Indoleacetaldehyde  (cytosol)
   Genes: EABAIN_01290

2. Tyramine:oxygen oxidoreductase(deaminating)(flavin-containing) (rxn01715_c0), EC 1.4.3.4, 1.4.3.9
   H2O + O2 + Tyramine => NH3 + H2O2 + 4-Hydroxyphenylacetaldehyde  (cytosol)
   Genes: EABAIN_01290

3. Aminoacetone:oxygen oxidoreductase(deaminating)(flavin-containing) (rxn01833_c0), EC 1.4.3.4, 1.4.3.9
   H2O + O2 + Aminoacetone => NH3 + H2O2 + 2-Oxopropanal  (cytosol)
   Genes: EABAIN_01290

4. 4-[(1R)-2-Amino-1-hydroxyethyl]-1,2-benzenediol:oxygen oxidoreductase(deaminating)(flavin-containing) (rxn01836_c0), EC 1.4.3.4, 1.4.3.9
   H2O + O2 + Arterenol => NH3 + H2O2 + 3,4-Dihydroxymandelaldehyde  (cytosol)
   Genes: EABAIN_01290

5. Phenethylamine:oxygen oxidoreductase (deaminating) (rxn01903_c0), EC 1.4.3.4, 1.4.3.9
   H2O + O2 + Phenethylamine => NH3 + H2O2 + alpha-Tolualdehyde  (cytosol)
   Genes: EABAIN_01290

6. 5-Hydroxytryptamine:oxygen oxidoreductase(deaminating)(flavin-containing) (rxn02081_c0), EC 1.4.3.4, 1.4.3.9
   H2O + O2 + Serotonin => NH3 + H2O2 + 5-Hydroxyindoleacetaldehyde  (cytosol)
   Genes: EABAIN_01290

7. 4-[(1R)-1-Hydroxy-2-(methylamino)ethyl]-1,2-benzenediol:oxygen oxidoreductase(deaminating)(flavin-containing) (rxn02087_c0), EC 1.4.3.4, 1.4.3.9
   H2O + O2 + L-Adrenaline => H2O2 + Methanamine + 3,4-Dihydroxymandelaldehyde  (cytosol)
   Genes: EABAIN_01290

8. N-Acetylputrescine:oxygen oxidoreductase(deaminating)(flavin-containing) (rxn02826_c0), EC 1.4.3.4, 1.4.3.9
   H2O + O2 + N-Acetylputrescine => NH3 + H2O2 + N4-Acetylaminobutanal  (cytosol)
   Genes: EABAIN_01290

9. 4-(2-Aminoethyl)-1,2-benzenediol:oxygen oxidoreductase(deaminating)(flavin-containing) (rxn02993_c0), EC 1.4.3.4, 1.4.3.9
   H2O + O2 + Dopamine => NH3 + H2O2 + Protocatechuatealdehyde  (cytosol)
   Genes: EABAIN_01290

10. N-Methylhistamine:oxygen oxidoreductase (deaminating) (copper-containing) (rxn03195_c0), EC 1.4.3.4, 1.4.3.9
   H2O + O2 + 3-Methylhistamine => NH3 + H2O2 + Methylimidazoleacetaldehyde  (cytosol)
   Genes: EABAIN_01290

11. 3-Methoxytyramine:oxygen oxidoreductase (deaminating) (copper-containing) (rxn03342_c0), EC 1.4.3.4, 1.4.3.9
   H2O + O2 + 3-Methoxytyramine => NH3 + H2O2 + 3-Methoxy-4-hydroxyphenylacetaldehyde  (cytosol)
   Genes: EABAIN_01290

12. L-Normetanephrine:oxygen oxidoreductase (deaminating) (copper-containing) (rxn03345_c0), EC 1.4.3.4, 1.4.3.9
   H2O + O2 + L-Normetanephrine => NH3 + H2O2 + 3-Methoxy-4-hydroxyphenylglycolaldehyde  (cytosol)
   Genes: EABAIN_01290

13. L-Metanephrine:oxygen oxidoreductase (deaminating) (flavin-containing) (rxn03346_c0), EC 1.4.3.4, 1.4.3.9
   H2O + O2 + L-Metanephrine => H2O2 + Methanamine + 3-Methoxy-4-hydroxyphenylglycolaldehyde  (cytosol)
   Genes: EABAIN_01290

14. 3-Hydroxykynurenamine:oxygen oxidoreductase(deaminating)(flavin-containing) (rxn03358_c0), EC 1.4.3.4, 1.4.3.9
   O2 + 3-Hydroxykynurenamine => NH3 + H2O2 + Quinoline-4,8-diol  (cytosol)
   Genes: EABAIN_01290

15. 5-Hydroxykynurenamine:oxygen oxidoreductase(deaminating)(flavin-containing) (rxn03359_c0), EC 1.4.3.4, 1.4.3.9
   O2 + 5-Hydroxykynurenamine => NH3 + H2O2 + Quinoline-4,6-diol  (cytosol)
   Genes: EABAIN_01290

16. didemethylcitalopram:oxygen oxidoreductase(deaminating)(flavin-containing) (rxn11875_c0), EC 1.4.3.4, 1.4.3.9
   H2O + O2 + Didemethylcitalopram => NH3 + H2O2 + Citalopram aldehyde  (cytosol)
   Genes: EABAIN_01290

17. Citalopram:oxygen oxidoreductase(deaminating)(flavin-containing) (rxn12038_c0), EC 1.4.3.4, 1.4.3.9
   H2O + O2 + Citalopram => H2O2 + Citalopram aldehyde + (CH3)2NH  (cytosol)
   Genes: EABAIN_01290

18. Demethylcitalopram:oxygen oxidoreductase(deaminating)(flavin-containing) (rxn12039_c0), EC 1.4.3.4, 1.4.3.9
   H2O + O2 + Demethylcitalopram => H2O2 + Methanamine + Citalopram aldehyde  (cytosol)
   Genes: EABAIN_01290